One subsystem of AGORA2 Helicobacter pylori CPY3281, a genome-scale metabolic model of Helicobacter pylori CPY3281, version 2.01: 7 reactions and 7 genes.
Reactions are grouped by the subsystem they have in other AGORA2 strains.

1. ATP synthase (four protons for one ATP), periplasmatic
   ADP [cytoplasm] + 4 H+ [periplasm] + phosphate [cytoplasm] -> ATP [cytoplasm] + H2O [cytoplasm] + 3 H+ [cytoplasm]

2. cytochrome-c oxidase (2 protons), EC 1.9.3.1
   2 Ferrocytochrome C + 2 H+ + 0.5 O2 -> 2 Ferricytochrome c + H2O  (cytoplasm)
   Genes: DV60_RS03455 or DV60_RS03450 or DV60_RS03445 or DV60_RS03440

3. Cytochrome oxidase, proton pump (Menaquinol), periplasmatic
   4 H+ [cytoplasm] + Menaquinol 8 [cytoplasm] + 0.5 O2 [cytoplasm] -> H2O [cytoplasm] + 4 H+ [periplasm] + Menaquinone 8 [cytoplasm]

4. Fe2 NAD oxidoreductase
   2 Fe2+ + H+ + NAD+ <-> 2 Fe3+ + NADH  (cytoplasm)
   Genes: DV60_RS03935

5. flavin reductase (NAD), EC 1.5.1.36, 1.5.1.41
   H+ + NADH + Riboflavin -> NAD+ + Reduced riboflavin  (cytoplasm)
   Genes: DV60_RS05950

6. NADH dehydrogenase (ubiquinone-8 & 3.5 protons), periplasmatic
   4.5 H+ [cytoplasm] + NADH [cytoplasm] + Ubiquinone-8 [cytoplasm] -> 3.5 H+ [periplasm] + NAD+ [cytoplasm] + Ubiquinol-8 [cytoplasm]

7. sn-glycerol 3-phosphate:quinone oxidoreductase
   Glycerol 3-phosphate + Chinone <-> Dihydroxyacetone phosphate + Hydroquinone  (cytoplasm)
   Genes: WP_000401710.1

Genes: DV60_RS03455, DV60_RS03450, DV60_RS03445, DV60_RS03440, DV60_RS03935, DV60_RS05950, WP_000401710.1

Subsystem: Respiration